test_dfba_model (Halo-GEM): phytate degradation I
Organism: an organism that the file does not name
3 reactions and 2 genes.

- H2O + 1D-myo-inositol 2-monophosphate => pmet_RXN-7253 in the cytosol. inositol monophosphatase;myo-inositol-monophosphate phosphohydrolase (arm), no gene assigned.
- pmet_RXN-7253 + 1.76874e-05 prot_TD01GL000850 => myo-inositol + phosphate in the cytosol. inositol monophosphatase;myo-inositol-monophosphate phosphohydrolase (No1) (EC 3.1.3.25), encoded by TD01GL000850.
- pmet_RXN-7253 + 1.37507e-05 prot_TD01GL000667 => myo-inositol + phosphate in the cytosol. inositol monophosphatase;myo-inositol-monophosphate phosphohydrolase (No2) (EC 3.1.3.25), encoded by TD01GL000667.

Genes: TD01GL000850, TD01GL000667